Secondary Metabolites: Isoprenoid Biosynthesis (Nonmevalonate Pathway) (SMP0448129)

Organism: Parasutterella excrementihominis YIT 11859
Category: Metabolite Pathway / Metabolic
Propagated by homology from SMP0000991

Summary
The biosynthesis of isoprenoids starts with a D-glyceraldehyde 3-phosphate interacting with a hydrogen ion through a 1-deoxyxylulose-5-phosphate synthase resulting in a carbon dioxide and 1-Deoxy-D-xylulose. The latter compound then interacts with a hydrogen ion through a NADPH driven 1-deoxy-D-xylulose 5-phosphate reductoisomerase resulting in a NADP and a 2-C-methyl-D-erythritol 4-phosphate. The latter compound then interacts with a cytidine triphosphate and a hydrogen ion through a 4-diphosphocytidyl-2C-methyl-D-erythritol synthase resulting in a pyrophosphate and a 4-(cytidine 5'-diphospho)-2-C-methyl-D-erythritol. The latter compound is then phosphorylated through an ATP driven 4-diphosphocytidyl-2-C-methylerythritol kinase resulting in a release of an ADP, a hydrogen ion and a 2-phospho-4-(cytidine 5'-diphospho)-2-C-methyl-D-erythritol. The latter compound then interacts with a 2C-methyl-D-erythritol 2,4-cyclodiphosphate synthase resulting in the release of a 2-C-methyl-D-erythritol-2,4-cyclodiphosphate resulting in the release of a cytidine monophosphate and 2-C-methyl-D-erythritol-2,4-cyclodiphosphate. The latter compound then interacts with a reduced flavodoxin through a 1-hydroxy-2-methyl-2-(E)-butenyl 4-diphosphate synthase resulting in the release of a water molecule, a hydrogen ion, an oxidized flavodoxin and a 1-hydroxy-2-methyl-2-(E)-butenyl 4-diphosphate. The compound 1-hydroxy-2-methyl-2-(E)-butenyl 4-diphosphate can interact with an NADPH,a hydrogen ion through a 1-hydroxy-2-methyl-2-(E)-butenyl 4-diphosphate reductase resulting in a NADP, a water molecule and either a Dimethylallylpyrophosphate or a Isopentenyl pyrophosphate. These two last compounds can be are isomers that can be produced through a isopentenyl diphosphate isomerase. Dimethylallylpyrophosphate interacts with the isopentenyl pyrophosphate through a geranyl diphosphate synthase / farnesyl diphosphate synthase resulting in a pyrophosphate and a geranyl--PP. The latter compound interacts with a Isopentenyl pyrophosphate through a geranyl diphosphate synthase / farnesyl diphosphate synthase resulting in the release of a pyrophosphate and a farnesyl pyrophosphate. The latter compound interacts with isopentenyl pyrophosphate either through a undecaprenyl diphosphate synthase resulting in a release of a pyrophosphate and a di-trans,octa-cis-undecaprenyl diphosphate or through a octaprenyl diphosphate synthase resulting in a pyrophosphate and an octaprenyl diphosphate